Path2Models BMID000000142805: Phenylalanine, tyrosine and tryptophan biosynthesis
Organism: Streptococcus suis S735
21 reactions and 12 genes.
The model assigns no subsystems; reactions are grouped by the KEGG pathway of their KEGG reaction, so a group may be only a fragment of its pathway. Arrows are two-way because the pipeline did not curate directions.

- 2-oxoglutarate + L-tyrosine zwitterion <=> 3-(4-hydroxyphenyl)pyruvate + L-glutamate in the intracellular. L-tyrosine:2-oxoglutarate aminotransferase (EC 2.6.1.1, 2.6.1.5, 2.6.1.57, 2.6.1.9), encoded by YYK_03660.
- prephenate + NAD(+) <=> NADH(2-) + CO(2) + 3-(4-hydroxyphenyl)pyruvate in the intracellular. Prephenate:NAD+ oxidoreductase(decarboxylating) (EC 1.3.1.12, 1.3.1.43, 1.3.1.52), encoded by YYK_05220.
- CO(2) + 3-(4-hydroxyphenyl)pyruvate + NADPH <=> NADP(+) + prephenate in the intracellular. Prephenate:NADP+ oxidoreductase(decarboxylating) (EC 1.3.1.13, 1.3.1.43), encoded by YYK_05220.
- H(+) + NADPH + 3-Dehydroshikimate <=> NADP(+) + shikimate in the intracellular. Shikimate:NADP+ 3-oxidoreductase (EC 1.1.1.25, 1.1.1.282), encoded by YYK_05175.
- H(+) + 3-phosphoshikimate + ADP <=> ATP + shikimate in the intracellular. ATP:shikimate 3-phosphotransferase (EC 2.7.1.71), encoded by YYK_02635.
- 3-Dehydroshikimate + pyrroloquinoline quinol(3-) <=> pyrroloquinoline quinone + shikimate in the intracellular. Shikimate:pyrroloquinoline-quinone 3-oxidoreductase (EC 1.1.5.8, 1.1.99.25), encoded by YYK_05175.
- H(+) + NADH(2-) + 3-Dehydroshikimate <=> shikimate + NAD(+) in the intracellular. shikimate:NAD+ 3-oxidoreductase (EC 1.1.1.-, 1.1.1.25, 1.1.1.282), encoded by YYK_05175.
- H2O + NAD(+) + L-phenylalanine <=> H(+) + NADH(2-) + NH4(+) + keto-phenylpyruvate in the intracellular. L-phenylalanine:NAD+ oxidoreductase (deaminating) (EC 1.4.1.20, 1.4.1.9), encoded by YYK_03660.
- H2O + dioxygen + L-phenylalanine <=> NH4(+) + keto-phenylpyruvate + hydrogen peroxide in the intracellular. L-Phenylalanine:oxygen oxidoreductase (deaminating) (EC 1.4.3.2), encoded by YYK_03660.
- H(+) + H2O + dioxygen + L-tyrosine zwitterion <=> H(+) + NH4(+) + 3-(4-hydroxyphenyl)pyruvate + hydrogen peroxide in the intracellular. L-Tyrosine:oxygen oxidoreductase (deaminating) (EC 1.4.3.2), encoded by YYK_03660.
- pyruvate + L-tyrosine zwitterion <=> 3-(4-hydroxyphenyl)pyruvate + L-alanine zwitterion in the intracellular. L-tyrosine:pyruvate aminotransferase (EC 2.6.1.58), encoded by YYK_03660.
- pyruvate + L-phenylalanine <=> keto-phenylpyruvate + L-alanine zwitterion in the intracellular. L-phenylalanine:pyruvate aminotransferase (EC 2.6.1.58), encoded by YYK_03660.
- 2-oxoglutarate + L-phenylalanine <=> keto-phenylpyruvate + L-glutamate in the intracellular. L-Phenylalanine:2-oxoglutarate aminotransferase (EC 2.6.1.1, 2.6.1.24, 2.6.1.42, 2.6.1.5, 2.6.1.57, 2.6.1.58, 2.6.1.60, 2.6.1.7, 2.6.1.9), encoded by YYK_03660.
- H(+) + prephenate <=> CO(2) + H2O + keto-phenylpyruvate in the intracellular. prephenate hydro-lyase (decarboxylating; phenylpyruvate-forming) (EC 1.3.1.12, 4.2.1.51, 4.2.1.91), encoded by YYK_02640.
- H(+) + L-arogenate(1-) <=> CO(2) + H2O + L-phenylalanine in the intracellular. L-arogenate hydro-lyase (decarboxylating; L-phenylalanine-forming) (EC 4.2.1.51, 4.2.1.91), encoded by YYK_02640.
- chorismate(2-) <=> prephenate in the intracellular. Chorismate pyruvatemutase (EC 5.4.99.5), encoded by YYK_06430.
- H2O + D-erythrose 4-phosphate(2-) + phosphoenolpyruvate <=> 7-phospho-2-dehydro-3-deoxy-D-arabino-heptonate + phosphate in the intracellular. Phosphoenolpyruvate:D-erythrose-4-phosphate C-(1-carboxyvinyl)transferase (phosphate hydrolysing, 2-carboxy-2-oxoethyl-forming) (EC 2.5.1.54, 4.1.2.15), encoded by YYK_05165 or YYK_05170.
- (-)-3-dehydroquinate + phosphate <=> 7-phospho-2-dehydro-3-deoxy-D-arabino-heptonate in the intracellular. 2-Dehydro-3-deoxy-D-arabino-heptonate 7-phosphate phosphate-lyase (cyclyzing) (EC 4.2.3.4, 4.6.1.3), encoded by YYK_05180.
- chorismate(2-) + phosphate <=> 5-O-(1-carboxylatovinyl)-3-phosphonatoshikimate in the intracellular. 5-O-(1-Carboxyvinyl)-3-phosphoshikimate phosphate-lyase (chorismate-forming) (EC 4.2.3.5), encoded by YYK_05225.
- 3-phosphoshikimate + phosphoenolpyruvate <=> 5-O-(1-carboxylatovinyl)-3-phosphonatoshikimate + phosphate in the intracellular. Phosphoenolpyruvate:3-phosphoshikimate 5-O-(1-carboxyvinyl)-transferase (EC 2.5.1.19), encoded by YYK_02630.
- H2O + 3-Dehydroshikimate <=> (-)-3-dehydroquinate in the intracellular. 3-Dehydroquinate hydro-lyase (EC 4.2.1.10), encoded by YYK_05230.